Pterin biosynthesis in Xylella fastidiosa 9a5c
Subsystem of Xylella fastidiosa 9a5c SEED model (ModelSEED/ProjectNotebooks), a genome-scale metabolic model of Xylella fastidiosa 9a5c. It holds 5 reactions and 3 genes.

1. GTP 7,8-8,9-dihydrolase, EC 3.5.4.16
   H2O + GTP → Formamidopyrimidine nucleoside triphosphate  (cytosol)
   Genes: peg.1972 or peg.2082

2. Formamidopyrimidine nucleoside triphosphate 7,8-8,9-dihydrolase, EC 3.5.4.16
   H2O + Formamidopyrimidine nucleoside triphosphate ⇌ Formate + H+ + 2,5-Diaminopyrimidine nucleoside triphosphate  (cytosol)
   Genes: peg.1972 or peg.2082

3. GTP 7,8-8,9-dihydrolase, EC 3.5.4.16
   2,5-Diaminopyrimidine nucleoside triphosphate ⇌ 2,5-Diamino-6-(5'-triphosphoryl-3',4'-trihydroxy-2'-oxopentyl)- amino-4-oxopyrimidine  (cytosol)
   Genes: peg.1972 or peg.2082

4. 2-Amino-4-hydroxy-6-(erythro-1,2,3-trihydroxypropyl), EC 3.5.4.16
   2,5-Diamino-6-(5'-triphosphoryl-3',4'-trihydroxy-2'-oxopentyl)- amino-4-oxopyrimidine → H2O + 7,8-Dihydroneopterin 3'-triphosphate  (cytosol)
   Genes: peg.1972 or peg.2082

5. 4a-hydroxytetrahydrobiopterin hydro-lyase, EC 4.2.1.96
   4a-Hydroxytetrahydrobiopterin ⇌ H2O + Dihydrobiopterin  (cytosol)
   Genes: peg.2588